SRR9205627.asm1 (Gibbons-Lab/2021_microbiome_course_data): Lipid Metabolism
Organism: an organism or community that the file does not name
11 reactions and 7 genes.
The model file names no subsystems; reactions are grouped by the subsystem or pathway that their identifiers have in BiGG, VMH, KEGG or MetaCyc, so a group may be only a fragment of its pathway.

- (S)-3-Methyl-2-oxopentanoate + H+ + Lipoamide → S-(2-Methylbutanoyl)-dihydrolipoamide + CO2 in the cytosol. 3-Methyl-2-oxopentanoate:lipoamide oxidoreductase(decarboxylating and acceptor-2-methylpropanoylating) (EC 1.2.4.4), encoded by k141_25_30.
- S-(2-Methylbutanoyl)-dihydrolipoamide + CoA ⇌ 2-Methylbutanoyl-CoA + Dihydrolipoamide in the cytosol. S-2-methylbutanoyl-CoA enzyme N6-dihydrolipoyllysine, encoded by k141_25_29.
- Dihydrolipoamide + Isobutyryl-CoA ⇌ S-(2-Methylpropanoyl)-dihydrolipoamide + CoA + H+ in the cytosol. 2-methylpropanoyl-CoA enzyme N6-dihydrolipoyllysine, encoded by k141_25_29.
- Dihydroxyacetone phosphate + H2O → Dihydroxyacetone + Phosphate in the cytosol. Alkaline phosphatase, encoded by k141_127_44.
- 3-Methyl-2-oxobutanoate + Lipoamide → S-(2-Methylpropanoyl)-dihydrolipoamide + CO2 in the cytosol. BKDA2, encoded by k141_25_30.
- ATP + (R)-Glycerate → 3-Phospho-D-glycerate + ADP + H+ in the cytosol. Glycerate kinase, encoded by k141_59_82.
- Sn-Glycero-3-phosphocholine + H2O → Choline + Glycerol 3-phosphate + H+ in the extracellular space. Glycerophosphodiester phosphodiesterase (Glycerophosphocholine), encoded by k141_100_34 or k141_24_35.
- Glycerophosphoglycerol + H2O → Glycerol 3-phosphate + Glycerol + H+ in the extracellular space. Glycerophosphodiester phosphodiesterase (Glycerophosphoethanolamine), encoded by k141_100_34 or k141_24_35.
- Glycerophosphoserine + H2O → Glycerol 3-phosphate + H+ + L-Serine in the extracellular space. Glycerophosphodiester phosphodiesterase (Glycerophosphoserine), encoded by k141_100_34 or k141_24_35.
- Glycerophosphoglycerol [extracellular space] + H2O [cytosol] → Glycerol 3-phosphate [cytosol] + Glycerol [cytosol] + H+ [cytosol]. Glycerophosphodiester phosphodiesterase (Glycerophosphoglycerol), encoded by k141_100_34 or k141_24_35.
- H2O + NAD+ ⇌ AMP + NMN + 2 H+ in the cytosol. NAD diphosphatase, peroxisomal, encoded by k141_41_122.

Genes: k141_25_30, k141_127_44, k141_25_29, k141_59_82, k141_100_34, k141_24_35, k141_41_122